# Lysine degradation - Escherichia coli O104:H4 2011C-3493 (EAEC)
KEGG pathway esl00310
Organism: Escherichia coli O104:H4 2011C-3493 (EAEC) (Prokaryotes > Bacteria > Enterobacteria > Escherichia)
Derived from the reference map by orthology, which does not show that the pathway is active here.
Class: Metabolism > Amino acid metabolism

Lysine degradation, bacteria, L-lysine => succinate (module M00956, complete in this genome):
(1) L-Lysine => Cadaverine. L-Lysine <=> Cadaverine + CO2 (R00462, EC 4.1.1.18). Catalysed by lysine decarboxylase: O3K_23215, O3K_20640.
(2) Cadaverine => 5-Aminopentanal. Cadaverine + 2-Oxoglutarate <=> 5-Aminopentanal + L-Glutamate (R12214, EC 2.6.1.82). Catalysed by putrescine aminotransferase: O3K_03590.
(3) 5-Aminopentanal => 5-Aminopentanoate. 5-Aminopentanal + NAD+ + H2O <=> 5-Aminopentanoate + NADH + H+ (R12215, EC 1.2.1.19). Catalysed by aminobutyraldehyde dehydrogenase: O3K_13275.
(4) 5-Aminopentanoate <=> 5-Oxopentanoate. 5-Aminopentanoate + 2-Oxoglutarate <=> 5-Oxopentanoate + L-Glutamate (R02274, EC 2.6.1.48). Catalysed by 4-aminobutyrate aminotransferase / (S)-3-amino-2-methylpropionate transaminase / 5-aminovalerate transaminase: O3K_06240.
(5) 5-Oxopentanoate <=> Glutarate. 5-Oxopentanoate + NAD+ + H2O <=> Glutarate + NADH + H+ (R02401, EC 1.2.1.20). Catalysed by succinate-semialdehyde dehydrogenase / glutarate-semialdehyde dehydrogenase: gabD (O3K_06245).
(6) Glutarate + 2-Oxoglutarate => (S)-2-Hydroxyglutarate + Succinate. Glutarate + 2-Oxoglutarate + Oxygen <=> (S)-2-Hydroxyglutarate + Succinate + CO2 (R12216, EC 1.14.11.64). Catalysed by glutarate dioxygenase: O3K_06255.
(7) (S)-2-Hydroxyglutarate => 2-Oxoglutarate. (S)-2-Hydroxyglutarate + Quinone <=> 2-Oxoglutarate + Hydroquinone (R12217, EC 1.1.5.13). Catalysed by (S)-2-hydroxyglutarate dehydrogenase: O3K_06250.

Lysine degradation, bacteria, L-lysine => glutarate => succinate/acetyl-CoA (module M00957, partly present):
(1) L-Lysine => 5-Aminopentanamide. Reaction R00449. No gene is listed for this step.
(2) 5-Aminopentanamide => 5-Aminopentanoate. Reaction R02273. No gene is listed for this step.
(3) 5-Aminopentanoate <=> 5-Oxopentanoate. Reaction R02274 (O3K_06240), as in step 4 of module M00956.
(4) 5-Oxopentanoate <=> Glutarate. Reaction R02401 (gabD), as in step 5 of module M00956.
(5) Glutarate + 2-Oxoglutarate => (S)-2-Hydroxyglutarate + Succinate. Reaction R12216 (O3K_06255), as in step 6 of module M00956.
(6) (S)-2-Hydroxyglutarate => 2-Oxoglutarate. Reaction R12217 (O3K_06250), as in step 7 of module M00956.
(7) From the product of step 4: Glutarate => Glutaryl-CoA. Reaction R13035. No gene is listed for this step.
(8) Glutaryl-CoA => Crotonoyl-CoA. Reaction R02488. No gene is listed for this step.
(9) Crotonoyl-CoA => (S)-3-Hydroxybutanoyl-CoA. (S)-3-Hydroxybutanoyl-CoA <=> Crotonoyl-CoA + H2O (R03026, EC 4.2.1.17). Catalysed by enoyl-CoA hydratase: O3K_13505; 3-hydroxyacyl-CoA dehydrogenase / enoyl-CoA hydratase / 3-hydroxybutyryl-CoA epimerase: fadJ (O3K_07790); 3-hydroxyacyl-CoA dehydrogenase / enoyl-CoA hydratase / 3-hydroxybutyryl-CoA epimerase / enoyl-CoA isomerase: fadB (O3K_24635).
(10) (S)-3-Hydroxybutanoyl-CoA <=> Acetoacetyl-CoA. (S)-3-Hydroxybutanoyl-CoA + NAD+ <=> Acetoacetyl-CoA + NADH + H+ (R01975, EC 1.1.1.35). Catalysed by 3-hydroxyacyl-CoA dehydrogenase / enoyl-CoA hydratase / 3-hydroxybutyryl-CoA epimerase: fadJ; 3-hydroxyacyl-CoA dehydrogenase / enoyl-CoA hydratase / 3-hydroxybutyryl-CoA epimerase / enoyl-CoA isomerase: fadB.
(11) Acetoacetyl-CoA => Acetyl-CoA. 2 Acetyl-CoA <=> CoA + Acetoacetyl-CoA (R00238, EC 2.3.1.9). Catalysed by acetyl-CoA C-acetyltransferase: O3K_05290.

Further reactions:
* L-Lysine <=> D-Lysine (R00460, EC 5.1.1.10). Catalysed by amino-acid racemase: O3K_05310.
* 2-Oxoadipate => (R)-2-Hydroxyglutarate. 2-Oxoadipate + Oxygen <=> (R)-2-Hydroxyglutarate + CO2 (R13011, EC 1.13.11.93). Catalysed by 2-oxoadipate dioxygenase/decarboxylase: O3K_13385.
* (R)-2-Hydroxyglutarate <=> 2-Oxoglutarate (R13036, EC 1.1.-.-). Catalysed by (R)-2-hydroxyglutarate dehydrogenase: O3K_11800.
* [Dihydrolipoyllysine-residue succinyltransferase] S-glutaryldihydrolipoyllysine => Glutaryl-CoA. Glutaryl-CoA + Enzyme N6-(dihydrolipoyl)lysine <=> CoA + [Dihydrolipoyllysine-residue succinyltransferase] S-glutaryldihydrolipoyllysine (R02571, EC 2.3.1.61). Catalysed by 2-oxoglutarate dehydrogenase E2 component (dihydrolipoamide succinyltransferase): O3K_18010.
* Enzyme N6-(dihydrolipoyl)lysine => Enzyme N6-(lipoyl)lysine. Enzyme N6-(dihydrolipoyl)lysine + NAD+ <=> Enzyme N6-(lipoyl)lysine + NADH + H+ (R07618, EC 1.8.1.4). Catalysed by dihydrolipoyl dehydrogenase: O3K_20985.

Modules complete in this genome:
* Lysine degradation, bacteria, L-lysine => succinate (M00956)
